One subsystem of AGORA2 Streptococcus intermedius F0413, a genome-scale metabolic model of Streptococcus intermedius F0413, version 2.01: 4 reactions and 6 genes.

reaction | equation | compartment | EC | gene rule | PMID
formimidoylglutamase | N-Formimidoyl-L-glutamate + H2O + H+ -> Formamide + L-glutamate | cytosol | 3.5.3.8 | HMPREF9177_RS08515 | -
Histidine Decarboxylase | H+ + L-histidine -> CO2 + Histamine | cytosol | 4.1.1.22, 4.1.1.28 | WP_003073115.1 or HMPREF9177_RS03500 | -
histidinol-phosphatase | H2O + L-Histidinol phosphate -> L-Histidinol + phosphate | cytosol | 3.1.3.15 | 883167.4.1440_11.peg | -
N-Formyl-L-aspartate amidohydrolase | H2O + N-Formyl-L-aspartate <-> L-aspartate + Formate | cytosol | - | WP_003074484.1 or HMPREF9177_RS06865 | -

Subsystem: Histidine metabolism